One subsystem of AGORA2 Streptococcus pneumoniae SP18 BS74, a genome-scale metabolic model of Streptococcus pneumoniae SP18 BS74, version 2.01: 17 reactions and 20 genes.

1. Methyltransferase, EC 2.1.1.-
   5 Methyltetrahydropteroyltri L glutamate + S-Adenosyl-L-homocysteine + H+ ⇌ S-Adenosyl-L-methionine + Tetrahydropteroyltri L glutamate  (cytosol)
   Genes: CGSSP18BS74_RS13390

2. S-adenosylhomocysteine nucleosidase reversible, EC 3.2.2.9
   S-Adenosyl-L-homocysteine + H2O ⇌ Adenine + S-Ribosyl-L-homocysteine  (cytosol)
   Genes: CGSSP18BS74_RS16120 and CGSSP18BS74_RS16120

3. S-ribosylhomocysteine cleavage enzyme, EC 4.4.1.21
   S-Ribosyl-L-homocysteine → 4,5-dihydroxy-2,3-pentanedione + L-homocysteine  (cytosol)
   Genes: CGSSP18BS74_RS15120

4. Cystathionine Beta-Synthase, EC 4.2.1.22
   L-homocysteine + L-serine → L-cystathionine + H2O  (cytosol)
   Genes: 406561.5.1994_5.peg

5. cystathionine b-lyase, EC 4.4.1.8
   L-cystathionine + H2O → L-homocysteine + Ammonium + Pyruvate  (cytosol)
   Genes: 406561.5.1849_18.peg or 406561.5.215_18.peg

6. 5 methyltetrahydropteroyltriglutamate homocysteine S methyltransferase, EC 2.1.1.14
   5 Methyltetrahydropteroyltri L glutamate + L-homocysteine → L-methionine + Tetrahydropteroyltri L glutamate  (cytosol)
   Genes: 406561.5.124_18.peg

7. Methionine Adenosyltransferase, EC 2.5.1.6
   ATP + H2O + L-methionine → S-Adenosyl-L-methionine + phosphate + Diphosphate  (cytosol)
   Genes: CGSSP18BS74_RS21690

8. L-methionine-S-oxide reductase, reversible, EC 1.8.4.13, 1.8.4.14
   L-Methionine Sulfoxide + Reduced thioredoxin ⇌ H2O + L-methionine + Oxidized thioredoxin  (cytosol)
   Genes: CGSSP18BS74_RS18970 or CGSSP18BS74_RS13725

9. cysteine synthase (Thiosulfate), EC 2.5.1.47
   O-Acetyl-L-serine + Reduced thioredoxin + thiosulfate(2-) ⇌ Acetate + L-cysteine + H+ + Sulfite + Oxidized thioredoxin  (cytosol)
   Genes: CGSSP18BS74_RS22140

10. Cysteine Desulfhydrase, EC 4.4.1.1
   L-cysteine + H2O → Hydrogen sulfide + Ammonium + Pyruvate  (cytosol)
   Genes: CGSSP18BS74_RS13795

11. cysteine synthase, EC 2.5.1.47
   O-Acetyl-L-serine + Hydrogen sulfide → Acetate + L-cysteine + H+  (cytosol)
   Genes: 406561.5.1994_5.peg

12. O-Acetyl-L-homoserine succinate-lyase (adding cysteine), EC 2.5.1.48
   O-Acetyl-L-homoserine + L-cysteine → Acetate + L-cystathionine + H+  (cytosol)
   Genes: 406561.5.1848.peg

13. O-succinylhomoserine lyase reversible, EC 4.2.99.9
   L-cysteine + O-Succinyl-L-homoserine ⇌ L-cystathionine + H+ + Succinate  (cytosol)
   Genes: CGSSP18BS74_RS21440

14. O-succinylhomoserine lyase (elimination), reversible, EC 4.2.99.9
   H2O + O-Succinyl-L-homoserine ⇌ 2-Oxobutanoate + H+ + Ammonium + Succinate  (cytosol)
   Genes: CGSSP18BS74_RS21440

15. homoserine O-succinyltransferase, EC 2.3.1.46
   L-homoserine + Succinyl-CoA → CoA + O-Succinyl-L-homoserine  (cytosol)
   Genes: 406561.5.1790.peg or 406561.5.2092.peg

16. Serine acetyltransferase (EC 2.3.1.30)
   Acetyl-CoA + L-serine → O-Acetyl-L-serine + CoA  (cytosol)
   Genes: 406561.5.127_1.peg or 406561.5.1272_3.peg

17. L-Serine Ammonia-Lyase Ec:4.3.1.17
   L-serine → Ammonium + Pyruvate  (cytosol)
   Genes: CGSSP18BS74_RS22870 and CGSSP18BS74_RS22865

Subsystem: Methionine and cysteine metabolism